Cardiolipin Biosynthesis CL(16:0/18:1(9Z)/22:5(7Z,10Z,13Z,16Z,19Z)/22:5(7Z,10Z,13Z,16Z,19Z)) (SMP0068705, PW069718)

Organism: Mus musculus
Category: Metabolic

Reactions
1. NADH + Dihydroxyacetone phosphate + Hydrogen Ion => NAD + Glycerol 3-phosphate; catalysed by Glycerol-3-phosphate dehydrogenase [NAD(+)], cytoplasmic (Gpd1)
2. Palmityl-CoA + Glycerol 3-phosphate => Coenzyme A + LPA(16:0/0:0); catalysed by Glycerol-3-phosphate acyltransferase 1, mitochondrial (Gpam)
3. Oleoyl-CoA + LPA(16:0/0:0) => Coenzyme A + PA(16:0/18:1(9Z)); catalysed by 1-acyl-sn-glycerol-3-phosphate acyltransferase epsilon (Agpat5)
4. Transport: PA(16:0/18:1(9Z)) [Mitochondrial Outer Membrane] => PA(16:0/18:1(9Z)) [Mitochondrial Inner Membrane]
5. PA(16:0/18:1(9Z)) + Cytidine triphosphate => CDP-DG(16:0/18:1(9Z)) + Pyrophosphate; catalysed by Phosphatidate cytidylyltransferase 2 (Cds2); EC 2.7.7.41
6. CDP-DG(16:0/18:1(9Z)) + Glycerol 3-phosphate => Cytidine monophosphate + PGP(16:0/18:1(9Z)); catalysed by CDP-diacylglycerol--glycerol-3-phosphate 3-phosphatidyltransferase, mitochondrial (Pgs1); EC 2.7.8.5
7. Water + PGP(16:0/18:1(9Z)) => PG(16:0/18:1(9Z)) + Phosphate; catalysed by Phosphatidylglycerophosphatase and protein-tyrosine phosphatase 1 (Ptpmt1)
8. PG(16:0/18:1(9Z)) + CDP-DG(22:5(7Z,10Z,13Z,16Z,19Z)/22:5(7Z,10Z,13Z,16Z,19Z)) => Cytidine monophosphate + CL(16:0/18:1(9Z)/22:5(7Z,10Z,13Z,16Z,19Z)/22:5(7Z,10Z,13Z,16Z,19Z)); catalysed by Cardiolipin synthase (CMP-forming) (Crls1)

Linked pathways
Glycolysis via Dihydroxyacetone phosphate

Proteins
Glycerol-3-phosphate acyltransferase 1, mitochondrial (Gpam, Q61586); Phosphatidylglycerophosphatase and protein-tyrosine phosphatase 1 (Ptpmt1, Q66GT5); CDP-diacylglycerol--glycerol-3-phosphate 3-phosphatidyltransferase, mitochondrial (Pgs1, Q8BHF7); Phosphatidate cytidylyltransferase 2 (Cds2, Q99L43); 1-acyl-sn-glycerol-3-phosphate acyltransferase epsilon (Agpat5, Q9D1E8); Cardiolipin synthase (CMP-forming) (Crls1, Q80ZM8); Glycerol-3-phosphate dehydrogenase [NAD(+)], cytoplasmic (Gpd1, P13707)

Metabolites
CDP-DG(16:0/18:1(9Z)); CDP-DG(22:5(7Z,10Z,13Z,16Z,19Z)/22:5(7Z,10Z,13Z,16Z,19Z)); CL(16:0/18:1(9Z)/22:5(7Z,10Z,13Z,16Z,19Z)/22:5(7Z,10Z,13Z,16Z,19Z)); Coenzyme A; Cytidine monophosphate; Cytidine triphosphate; Dihydroxyacetone phosphate; Glycerol 3-phosphate; Hydrogen Ion; LPA(16:0/0:0); NAD; NADH; Oleoyl-CoA; PA(16:0/18:1(9Z)); PG(16:0/18:1(9Z)); PGP(16:0/18:1(9Z)); Palmityl-CoA; Phosphate; Pyrophosphate; Water

Description
Cardiolipin (CL) is an important component of the inner mitochondrial membrane where it constitutes about 20% of the total lipid composition. It is essential for the optimal function of numerous enzymes that are involved in mitochondrial energy metabolism (Wikipedia). Cardiolipin biosynthesis occurs mainly in the mitochondria, but there also exists an alternative synthesis route for CDP-diacylglycerol that takes place in the endoplasmic reticulum. This second route may supplement this pathway. All membrane-localized enzymes are coloured dark green in the image. First, dihydroxyacetone phosphate (or glycerone phosphate) from glycolysis is used by the cytosolic enzyme glycerol-3-phosphate dehydrogenase [NAD(+)] to synthesize sn-glycerol 3-phosphate. Second, the mitochondrial outer membrane enzyme glycerol-3-phosphate acyltransferase esterifies an acyl-group to the sn-1 position of sn-glycerol 3-phosphate to form 1-acyl-sn-glycerol 3-phosphate (lysophosphatidic acid or LPA). Third, the enzyme 1-acyl-sn-glycerol-3-phosphate acyltransferase converts LPA into phosphatidic acid (PA or 1,2-diacyl-sn-glycerol 3-phosphate) by esterifying an acyl-group to the sn-2 position of the glycerol backbone. PA is then transferred to the inner mitochondrial membrane to continue cardiolipin synthesis. Fourth, magnesium-dependent phosphatidate cytidylyltransferase catalyzes the conversion of PA into CDP-diacylglycerol. Fifth, CDP-diacylglycerol--glycerol-3-phosphate 3-phosphatidyltransferase synthesizes phosphatidylglycerophosphate (PGP). Sixth, phosphatidylglycerophosphatase and protein-tyrosine phosphatase dephosphorylates PGP to form phosphatidylglycerol (PG). Last, cardiolipin synthase catalyzes the synthesis of cardiolipin by transferring a phosphatidyl group from a second CDP-diacylglycerol to PG. It requires a divalent metal cation cofactor.